iSBO_1134 (pascalaldo/bigg_models_data): Exchange and demand reactions
Organism: an organism or community that the file does not name
344 reactions.

Boundary reactions, cytosol, leaves the system: p-Cresol; 5'-deoxyribose; Aminoacetaldehyde; S-Adenosyl-4-methylthio-2-oxobutanoate; (2R,4S)-2-methyl-2,3,3,4-tetrahydroxytetrahydrofuran; Oxamate.
Boundary reactions, extracellular space, leaves the system: (R)-Propane-1,2-diol; (S)-Propane-1,2-diol; 1,4-alpha-D-glucan; 1,5-Diaminopentane; 2',3'-Cyclic AMP; 2',3'-Cyclic CMP; 2',3'-Cyclic GMP; 2',3'-Cyclic UMP; 2,3-diaminopropionate; meso-2,6-Diaminoheptanedioate; 2-Dehydro-3-deoxy-D-gluconate; 3,4-Dihydroxyphenylacetaldehyde; 3'-AMP; 3'-cmp; 3'-GMP; 3-hydroxycinnamic acid; 3-Hydroxypropanoate; 3-(3-hydroxy-phenyl)propionate; 3'-UMP; 4-Aminobutanoate; 4-Hydroxyphenylacetaldehyde; 5-Dehydro-D-gluconate; 5-Methylthio-D-ribose; L-alanine-D-glutamate; L-alanine-D-glutamate-meso-2,6-diaminoheptanedioate; L-alanine-D-glutamate-meso-2,6-diaminoheptanedioate-D-alanine; L-alanine-L-glutamate; Acetate; Acetoacetate; Acetaldehyde; N-Acetyl-D-galactosamine; N-Acetyl-D-galactosamine 1-phosphate; N-Acetyl-D-glucosamine; N-Acetyl-D-glucosamine 1-phosphate; N-Acetyl-D-mannosamine; N-Acetylmuramate; N-Acetylneuraminate; 4-Amino-4-deoxy-L-arabinose modified core oligosaccharide lipid A; O-Acetyl-L-serine; Adenine; Adenosine; Adenosylcobalamin; silver; Agmatine; 2-Oxoglutarate; beta-Alanine; D-Alanine; L-Alanine; D-Alanyl-D-alanine; D-Allose; Allantoin; AMP; N-Acetyl-D-glucosamine(anhydrous)N-Acetylmuramic acid; L-Arabinose; Arbutin; aerobactin minus Fe3; Aerobactin; L-Arginine; L-Ascorbate; L-Asparagine; arsenite; L-Aspartate; Biotin; Butyrate (n-C4:0); butanesulfonate; Cobinamide; Cadmium; Cys-Gly; Choline; N,N'-diacetylchitobiose; Citrate; Chloramphenicol; CMP; core oligosaccharide lipid A; core oligosaccharide lipid A diphosphate; coprogen; coprogen unloaded (no Fe(III)); L-Carnitine; D-Carnitine; Cytosine; Cu+; Hydrogen cyanide; Cyanate; D-Cysteine; L-Cysteine; Cytidine; Deoxyadenosine; dAMP; Decanoate (n-C10:0); dCMP; Deoxycytidine; Dodecanoate (n-C12:0); dGMP; Deoxyguanosine; Dihydroxyacetone; dIMP; Deoxyinosine; Dimethyl sulfide; Dimethyl sulfoxide; Dopamine; doxorubicin; dTMP; dUMP; Deoxyuridine; (enterobacterial common antigen)x4 core oligosaccharide lipid A; phosphoethanolamine KDO(2)-lipid (A); Enterochelin; Ethanolamine; ethanesulfonate; Ethanol; D-Fructose 6-phosphate; Formaldehyde; Fe(III)dicitrate; ferric 2,3-dihydroxybenzoylserine; Fe(III)hydroxamate; Fe(III)hydoxamate, unloaded; Ferrichrome; Ferrichrome minus Fe(III); Fe-enterobactin; ferroxamine; ferroxamine minus Fe(3); Formate; D-Fructose; fructoselysine; D-Fructuronate; L-Fucose; Fumarate; fusidic acid; D-Glucose 1-phosphate; sn-Glycero-3-phosphocholine; sn-Glycero-3-phosphoethanolamine; Glycerophosphoglycerol; sn-Glycero-3-phospho-1-inositol; Glycerophosphoserine; D-Glucose 6-phosphate; D-Galactose; beta D-Galactose; alpha-D-Galactose 1-phosphate; D-Galactarate; D-Galactonate; L-Galactonate; Galactitol; D-Galacturonate; D-Glucosamine; D-Glucosamine 6-phosphate; gamma-butyrobetaine; GDP; D-Gluconate; D-Glucarate; D-Glucuronate.
Boundary reactions, extracellular space, leaves the system: D-Glucuronate 1-phosphate; L-Glutamine; L-Glutamate; Glycine; D-Glyceraldehyde; Glycine betaine; Glycerol; (R)-Glycerate; Glycerol 2-phosphate; Glycerol 3-phosphate; Glycolate; GMP; Guanosine; Oxidized glutathione; Reduced glutathione; GTP; Guanine; H2; Hydrogen peroxide; Hydrogen sulfide; hepta-acylated core oligosaccharide lipid A (E. coli); hepta-acylated KDO(2)-lipid (A); Hexadecanoate (n-C16:0); Hexadecenoate (n-C16:1); Hg2+; L-Histidine; L-Homoserine; Hexanoate (n-C6:0); Hypoxanthine; L-Idonate; L-Isoleucine; IMP; Indole; myo-Inositol; Inosine; Isethionic acid; KDO(2)-lipid IV(A); D-Lactate; L-Lactate; Lactose; L-Leucine; KDO(2)-lipid (A); cold adapted KDO(2)-lipid (A); Lipoate; L-Lysine; L-Lyxose; D-Malate; L-Malate; Maltose; Maltohexaose; Maltopentaose; Maltotriose; Maltotetraose; D-Mannose; D-Mannose 6-phosphate; 2(alpha-D-Mannosyl)-D-glycerate; Melibiose; Methanol; D-Methionine; L-Methionine; L-methionine-R-sulfoxide; L-Methionine Sulfoxide; minocycline; myo-Inositol hexakisphosphate; S-Methyl-L-methionine; D-Mannitol; methanesulfonate; Nitrous oxide; NMN; Nitric oxide; Nitrite; Nitrate; novobiocin; (O16 antigen)x4 core oligosaccharide lipid A; Superoxide anion; octadecanoate (n-C18:0); octadecenoate (n-C18:1); octanoate (n-C8:0); Ornithine; Orotate; Phenylacetaldehyde; Phenethylamine; L-Phenylalanine; Protoheme; (R)-Pantothenate; Propionate (n-C3:0); Propanal; Phenylpropanoate; Phosphonate; L-Proline; L-Prolinylglycine; psicoselysine; O-Phospho-L-serine; Putrescine; Pyridoxamine; Pyridoxal; Pyridoxine; Pyruvate; Quinate; alpha-D-Ribose 5-phosphate; rifampin; D-Ribose; L-Rhamnose; D-Sorbitol; D-Serine; L-Serine; Shikimate; sulfur dioxide; Sulfite; Spermidine; Succinate; Sucrose; sulfoacetate; D-tartrate; L-tartrate; Taurine; Thiocyanate; L-Threonine; L-Threonine O-3-phosphate; Thymine; Thymidine; trimethylamine; Trimethylamine N-oxide; Trehalose; L-Tryptophan; Thiosulfate; tetradecanoate (n-C14:0); tetradecenoate (n-C14:1); tetracycline; Tyramine; L-Tyrosine; Phosphotyrosine; UDP-N-acetyl-D-glucosamine; UDP-N-acetyl-D-galactosamine; UDPglucose; UDPgalactose; UDP-D-glucuronate; UMP; Uracil; Urea; Uridine; L-Valine; Xanthine; Xanthosine 5'-phosphate; Xanthosine; D-Xylose; L-Xylulose; 3 Hydroxyphenylacetic acid; 3 Nitrotyramine; 6 Aminopenicillanic acid.
Boundary reactions, extracellular space, leaves the system: 4 Hydroxyphenylacetic acid; Penicillin G; Phenylacetic acid; Salicin; D Galactosamine; Raffinose; O6 antigen x4 core oligosaccharide lipid A; D-Arabinose; 4-Hydroxyphenylacetate.
Boundary reactions, extracellular space, both ways: Calcium; Cob(I)alamin; Chloride; CO2; Co2+; Cu2+; Fe2+; Fe3+; D-Glucose; H+; H2O; potassium; magnesium; Mn2+; Molybdate; Sodium; Nicotinate; Ammonium; nickel; O2; Phosphate; Selenate; selenite; Sulfate; Thiamin; tungstate; Zinc.
Boundary reactions, periplasm, leaves the system: 2 3 2'3' Tetrakis beta hydroxymyristoyl D glucosaminyl 1 6 beta D glucosamine 1 4' bisphosphate.
Boundary reactions, cytosol, both ways: 5,6,7,8-Tetrahydrofolate.